A KEGG organism pathway
Organism: Thermomonas aquatica (Prokaryotes > Bacteria > other Gammaproteobacteria > Thermomonas) (part 2 of 7)
Projected from a reference pathway through KEGG orthologs, so not all of it need apply to this organism.

Reaction sequence 7
5. N-(5'-Phospho-D-1'-ribulosylformimino)-5-amino-1-(5''-phospho-D-ribosyl)-4-imidazolecarboxamide <=> D-erythro-1-(Imidazol-4-yl)glycerol 3-phosphate. N-(5'-Phospho-D-1'-ribulosylformimino)-5-amino-1-(5''-phospho-D-ribosyl)-4-imidazolecarboxamide + L-Glutamine <=> D-erythro-1-(Imidazol-4-yl)glycerol 3-phosphate + 1-(5'-Phosphoribosyl)-5-amino-4-imidazolecarboxamide + L-Glutamate (R04558, EC 4.3.2.10). Catalysed by imidazole glycerol-phosphate synthase subunit HisF: hisF (FHQ07_02700); imidazole glycerol-phosphate synthase subunit HisH: hisH (FHQ07_02710).
6. D-erythro-1-(Imidazol-4-yl)glycerol 3-phosphate <=> 3-(Imidazol-4-yl)-2-oxopropyl phosphate. D-erythro-1-(Imidazol-4-yl)glycerol 3-phosphate <=> 3-(Imidazol-4-yl)-2-oxopropyl phosphate + H2O (R03457, EC 4.2.1.19). Catalysed by imidazoleglycerol-phosphate dehydratase / histidinol-phosphatase: hisB (FHQ07_02715).
7. 3-(Imidazol-4-yl)-2-oxopropyl phosphate <=> L-Histidinol phosphate. L-Histidinol phosphate + 2-Oxoglutarate <=> 3-(Imidazol-4-yl)-2-oxopropyl phosphate + L-Glutamate (R03243, EC 2.6.1.9). Catalysed by histidinol-phosphate aminotransferase: FHQ07_00460, FHQ07_02720.
8. L-Histidinol phosphate <=> L-Histidinol. L-Histidinol phosphate + H2O <=> L-Histidinol + Orthophosphate (R03013, EC 3.1.3.15). Catalysed by imidazoleglycerol-phosphate dehydratase / histidinol-phosphatase: hisB.
9. L-Histidinol <=> L-Histidinal. L-Histidinol + NAD+ <=> L-Histidinal + NADH + H+ (R03012, EC 1.1.1.23). Catalysed by histidinol dehydrogenase: hisD (FHQ07_02725).
10. L-Histidinal <=> L-Histidine. L-Histidinal + H2O + NAD+ <=> L-Histidine + NADH + H+ (R01163, EC 1.1.1.23). Catalysed by histidinol dehydrogenase: hisD.

Reaction sequence 8
1. alpha-D-Glucose <=> alpha-D-Glucose 6-phosphate. ATP + alpha-D-Glucose <=> ADP + alpha-D-Glucose 6-phosphate (R01786, EC 2.7.1.2). Catalysed by glucokinase: FHQ07_09745, FHQ07_13270, glk (FHQ07_13700).
2. alpha-D-Glucose 6-phosphate <=> D-Fructose 6-phosphate (R13199, EC 5.3.1.9). Catalysed by glucose-6-phosphate isomerase: FHQ07_13835.
3. D-Fructose 6-phosphate <=> D-Fructose 1,6-bisphosphate. ATP + D-Fructose 6-phosphate <=> ADP + D-Fructose 1,6-bisphosphate (R00756, EC 2.7.1.11). Catalysed by ATP-dependent phosphofructokinase / diphosphate-dependent phosphofructokinase: FHQ07_10820.
4. D-Fructose 1,6-bisphosphate <=> Glycerone phosphate + D-Glyceraldehyde 3-phosphate (R01068, EC 4.1.2.13). Catalysed by fructose-bisphosphate aldolase, class I: FHQ07_11240.
5. Glycerone phosphate <=> D-Glyceraldehyde 3-phosphate. D-Glyceraldehyde 3-phosphate <=> Glycerone phosphate (R01015, EC 5.3.1.1). Catalysed by triosephosphate isomerase (TIM): FHQ07_14070.
6. D-Glyceraldehyde 3-phosphate <=> 3-Phospho-D-glyceroyl phosphate. D-Glyceraldehyde 3-phosphate + Orthophosphate + NAD+ <=> 3-Phospho-D-glyceroyl phosphate + NADH + H+ (R01061, EC 1.2.1.12). Catalysed by glyceraldehyde 3-phosphate dehydrogenase (phosphorylating): gap (FHQ07_11210).
7. 3-Phospho-D-glyceroyl phosphate <=> 3-Phospho-D-glycerate. ATP + 3-Phospho-D-glycerate <=> ADP + 3-Phospho-D-glyceroyl phosphate (R01512, EC 2.7.2.3). Catalysed by phosphoglycerate kinase: FHQ07_11225.
8. 3-Phospho-D-glycerate <=> 2-Phospho-D-glycerate. 2-Phospho-D-glycerate <=> 3-Phospho-D-glycerate (R01518, EC 5.4.2.12). Catalysed by 2,3-bisphosphoglycerate-independent phosphoglycerate mutase: FHQ07_09590.
9. 2-Phospho-D-glycerate <=> Phosphoenolpyruvate. 2-Phospho-D-glycerate <=> Phosphoenolpyruvate + H2O (R00658, EC 4.2.1.11). Catalysed by enolase 1/2/3: FHQ07_04185.
10. Phosphoenolpyruvate <=> Pyruvate. ATP + Pyruvate <=> ADP + Phosphoenolpyruvate (R00200, EC 2.7.1.40). Catalysed by pyruvate kinase: pyk (FHQ07_11230).

Reaction sequence 9
1. L-Aspartate <=> 4-Phospho-L-aspartate. ATP + L-Aspartate <=> ADP + 4-Phospho-L-aspartate (R00480, EC 2.7.2.4). Catalysed by bifunctional aspartokinase / homoserine dehydrogenase 1: thrA (FHQ07_02810); bifunctional diaminopimelate decarboxylase / aspartate kinase: FHQ07_12070.
2. 4-Phospho-L-aspartate <=> L-Aspartate 4-semialdehyde. L-Aspartate 4-semialdehyde + Orthophosphate + NADP+ <=> 4-Phospho-L-aspartate + NADPH + H+ (R02291, EC 1.2.1.11). Catalysed by aspartate-semialdehyde dehydrogenase: FHQ07_14015.
3. L-Aspartate 4-semialdehyde <=> (2S,4S)-4-Hydroxy-2,3,4,5-tetrahydrodipicolinate. L-Aspartate 4-semialdehyde + Pyruvate <=> (2S,4S)-4-Hydroxy-2,3,4,5-tetrahydrodipicolinate + H2O (R10147, EC 4.3.3.7). Catalysed by 4-hydroxy-tetrahydrodipicolinate synthase: FHQ07_13790.
4. (2S,4S)-4-Hydroxy-2,3,4,5-tetrahydrodipicolinate <=> 2,3,4,5-Tetrahydrodipicolinate. 2,3,4,5-Tetrahydrodipicolinate + NAD+ + H2O <=> (2S,4S)-4-Hydroxy-2,3,4,5-tetrahydrodipicolinate + NADH + H+ (R04198, EC 1.17.1.8). Catalysed by 4-hydroxy-tetrahydrodipicolinate reductase: FHQ07_01005. Alternatively: 2,3,4,5-Tetrahydrodipicolinate + NADP+ + H2O <=> (2S,4S)-4-Hydroxy-2,3,4,5-tetrahydrodipicolinate + NADPH + H+ (R04199, EC 1.17.1.8). Catalysed by 4-hydroxy-tetrahydrodipicolinate reductase: FHQ07_01005.
5. 2,3,4,5-Tetrahydrodipicolinate <=> N-Succinyl-2-L-amino-6-oxoheptanedioate. Succinyl-CoA + 2,3,4,5-Tetrahydrodipicolinate + H2O <=> CoA + N-Succinyl-2-L-amino-6-oxoheptanedioate (R04365, EC 2.3.1.117). Catalysed by 2,3,4,5-tetrahydropyridine-2,6-dicarboxylate N-succinyltransferase: dapD (FHQ07_13075).
6. N-Succinyl-2-L-amino-6-oxoheptanedioate <=> N-Succinyl-LL-2,6-diaminoheptanedioate. N-Succinyl-LL-2,6-diaminoheptanedioate + 2-Oxoglutarate <=> N-Succinyl-2-L-amino-6-oxoheptanedioate + L-Glutamate (R04475, EC 2.6.1.17). Catalysed by acetylornithine/N-succinyldiaminopimelate aminotransferase: FHQ07_10860.
7. N-Succinyl-LL-2,6-diaminoheptanedioate <=> LL-2,6-Diaminoheptanedioate. N-Succinyl-LL-2,6-diaminoheptanedioate + H2O <=> Succinate + LL-2,6-Diaminoheptanedioate (R02734, EC 3.5.1.18). Catalysed by succinyl-diaminopimelate desuccinylase: dapE (FHQ07_13085).
8. LL-2,6-Diaminoheptanedioate <=> meso-2,6-Diaminoheptanedioate (R02735, EC 5.1.1.7). Catalysed by diaminopimelate epimerase: FHQ07_07550.
9. meso-2,6-Diaminoheptanedioate <=> L-Lysine. meso-2,6-Diaminoheptanedioate <=> L-Lysine + CO2 (R00451, EC 4.1.1.20). Catalysed by diaminopimelate decarboxylase: lysA (FHQ07_02775); bifunctional diaminopimelate decarboxylase / aspartate kinase: FHQ07_12070.

Reaction sequence 10
1. Malonyl-[acyl-carrier protein] <=> Malonyl-[acp] methyl ester. S-Adenosyl-L-methionine + Malonyl-[acyl-carrier protein] <=> S-Adenosyl-L-homocysteine + Malonyl-[acp] methyl ester (R09543, EC 2.1.1.197). Catalysed by malonyl-CoA O-methyltransferase: bioC (FHQ07_08805).
2. Malonyl-[acp] methyl ester <=> 3-Ketoglutaryl-[acp] methyl ester. Malonyl-[acp] methyl ester + Malonyl-[acyl-carrier protein] <=> 3-Ketoglutaryl-[acp] methyl ester + CO2 + Acyl-carrier protein (R10115, EC 2.3.1.179, 2.3.1.41). Catalysed by 3-oxoacyl-[acyl-carrier-protein] synthase I: fabB; 3-oxoacyl-[acyl-carrier-protein] synthase II: fabF.
3. 3-Ketoglutaryl-[acp] methyl ester <=> 3-Hydroxyglutaryl-[acp] methyl ester. 3-Ketoglutaryl-[acp] methyl ester + NADPH + H+ <=> 3-Hydroxyglutaryl-[acp] methyl ester + NADP+ (R10116, EC 1.1.1.100). Catalysed by 3-oxoacyl-[acyl-carrier protein] reductase: FHQ07_01240, fabG.
4. 3-Hydroxyglutaryl-[acp] methyl ester <=> Enoylglutaryl-[acp] methyl ester. 3-Hydroxyglutaryl-[acp] methyl ester <=> Enoylglutaryl-[acp] methyl ester + H2O (R10117, EC 4.2.1.59). Catalysed by 3-hydroxyacyl-[acyl-carrier-protein] dehydratase: fabZ.
5. Enoylglutaryl-[acp] methyl ester <=> Glutaryl-[acp] methyl ester. Enoylglutaryl-[acp] methyl ester + NADPH + H+ <=> Glutaryl-[acp] methyl ester + NADP+ (R10118, EC 1.3.1.10). Catalysed by enoyl-[acyl-carrier protein] reductase I: FHQ07_03290.
6. Glutaryl-[acp] methyl ester <=> 3-Ketopimeloyl-[acp] methyl ester. Glutaryl-[acp] methyl ester + Malonyl-[acyl-carrier protein] <=> 3-Ketopimeloyl-[acp] methyl ester + CO2 + Acyl-carrier protein (R10119, EC 2.3.1.179, 2.3.1.41). Catalysed by 3-oxoacyl-[acyl-carrier-protein] synthase I: fabB; 3-oxoacyl-[acyl-carrier-protein] synthase II: fabF.
7. 3-Ketopimeloyl-[acp] methyl ester <=> 3-Hydroxypimeloyl-[acp] methyl ester. 3-Ketopimeloyl-[acp] methyl ester + NADPH + H+ <=> 3-Hydroxypimeloyl-[acp] methyl ester + NADP+ (R10120, EC 1.1.1.100). Catalysed by 3-oxoacyl-[acyl-carrier protein] reductase: FHQ07_01240, fabG.
8. 3-Hydroxypimeloyl-[acp] methyl ester <=> Enoylpimeloyl-[acp] methyl ester. 3-Hydroxypimeloyl-[acp] methyl ester <=> Enoylpimeloyl-[acp] methyl ester + H2O (R10121, EC 4.2.1.59). Catalysed by 3-hydroxyacyl-[acyl-carrier-protein] dehydratase: fabZ.
9. Enoylpimeloyl-[acp] methyl ester <=> Pimeloyl-[acyl-carrier protein] methyl ester. Enoylpimeloyl-[acp] methyl ester + NADPH + H+ <=> Pimeloyl-[acyl-carrier protein] methyl ester + NADP+ (R10122, EC 1.3.1.10). Catalysed by enoyl-[acyl-carrier protein] reductase I: FHQ07_03290.
10. Pimeloyl-[acyl-carrier protein] methyl ester <=> Pimeloyl-[acyl-carrier protein]. Pimeloyl-[acyl-carrier protein] methyl ester + H2O <=> Pimeloyl-[acyl-carrier protein] + Methanol (R09725, EC 3.1.1.85). Catalysed by pimeloyl-[acyl-carrier protein] methyl ester esterase: bioH (FHQ07_08800).

Reaction sequence 11
1. GTP <=> 2,5-Diamino-6-(5-phospho-D-ribosylamino)pyrimidin-4(3H)-one. GTP + 4 H2O <=> Formate + 2,5-Diamino-6-(5-phospho-D-ribosylamino)pyrimidin-4(3H)-one + 2 Orthophosphate (R00425, EC 3.5.4.25). Catalysed by 3,4-dihydroxy 2-butanone 4-phosphate synthase / GTP cyclohydrolase II: ribB (FHQ07_05910).
2. 2,5-Diamino-6-(5-phospho-D-ribosylamino)pyrimidin-4(3H)-one <=> 5-Amino-6-(5'-phosphoribosylamino)uracil. 2,5-Diamino-6-(5-phospho-D-ribosylamino)pyrimidin-4(3H)-one + H2O <=> 5-Amino-6-(5'-phosphoribosylamino)uracil + Ammonia (R03459, EC 3.5.4.26). Catalysed by diaminohydroxyphosphoribosylaminopyrimidine deaminase / 5-amino-6-(5-phosphoribosylamino)uracil reductase: ribD (FHQ07_05925).
3. 5-Amino-6-(5'-phosphoribosylamino)uracil <=> 5-Amino-6-(5'-phospho-D-ribitylamino)uracil. 5-Amino-6-(5'-phospho-D-ribitylamino)uracil + NADP+ <=> 5-Amino-6-(5'-phosphoribosylamino)uracil + NADPH + H+ (R03458, EC 1.1.1.193). Catalysed by diaminohydroxyphosphoribosylaminopyrimidine deaminase / 5-amino-6-(5-phosphoribosylamino)uracil reductase: ribD.
4. 5-Amino-6-(5'-phospho-D-ribitylamino)uracil <=> 5-Amino-6-(1-D-ribitylamino)uracil. 5-Amino-6-(5'-phospho-D-ribitylamino)uracil + H2O <=> 5-Amino-6-(1-D-ribitylamino)uracil + Orthophosphate (R07280, EC 3.1.3.104). Catalysed by FMN hydrolase / 5-amino-6-(5-phospho-D-ribitylamino)uracil phosphatase: FHQ07_07320.
5. New starting compound: D-Ribulose 5-phosphate <=> L-3,4-Dihydroxybutan-2-one 4-phosphate. D-Ribulose 5-phosphate <=> L-3,4-Dihydroxybutan-2-one 4-phosphate + Formate (R07281, EC 4.1.99.12). Catalysed by 3,4-dihydroxy 2-butanone 4-phosphate synthase / GTP cyclohydrolase II: ribB.
6. 5-Amino-6-(1-D-ribitylamino)uracil + L-3,4-Dihydroxybutan-2-one 4-phosphate <=> 6,7-Dimethyl-8-(D-ribityl)lumazine. 5-Amino-6-(1-D-ribitylamino)uracil + L-3,4-Dihydroxybutan-2-one 4-phosphate <=> 6,7-Dimethyl-8-(D-ribityl)lumazine + 2 H2O + Orthophosphate (R04457, EC 2.5.1.78). Catalysed by 6,7-dimethyl-8-ribityllumazine synthase: FHQ07_05905.
7. 6,7-Dimethyl-8-(D-ribityl)lumazine <=> Riboflavin. 2 6,7-Dimethyl-8-(D-ribityl)lumazine <=> Riboflavin + 5-Amino-6-(1-D-ribitylamino)uracil (R00066, EC 2.5.1.9). Catalysed by riboflavin synthase: FHQ07_05915.
8. Riboflavin <=> FMN. ATP + Riboflavin <=> ADP + FMN (R00549, EC 2.7.1.26). Catalysed by riboflavin kinase / FMN adenylyltransferase: FHQ07_13480.
9. FMN <=> FAD. ATP + FMN <=> Diphosphate + FAD (R00161, EC 2.7.7.2). Catalysed by riboflavin kinase / FMN adenylyltransferase: FHQ07_13480.

Reaction sequence 12
1. L-Leucine <=> 4-Methyl-2-oxopentanoate. L-Leucine + 2-Oxoglutarate <=> 4-Methyl-2-oxopentanoate + L-Glutamate (R01090, EC 2.6.1.42). Catalysed by branched-chain amino acid aminotransferase: FHQ07_10715, FHQ07_11340, FHQ07_12045.
2. 4-Methyl-2-oxopentanoate + Enzyme N6-(lipoyl)lysine => [Dihydrolipoyllysine-residue (2-methylpropanoyl)transferase] S-(3-methylbutanoyl)dihydrolipoyllysine. 4-Methyl-2-oxopentanoate + Thiamin diphosphate <=> 3-Methyl-1-hydroxybutyl-ThPP + CO2 (R07601, EC 1.2.4.4). Catalysed by 2-oxoisovalerate dehydrogenase E1 component subunit alpha: pdhA (FHQ07_06820); 2-oxoisovalerate dehydrogenase E1 component subunit beta: FHQ07_06825; 2-oxoisovalerate dehydrogenase E1 component: FHQ07_00040. Then: 3-Methyl-1-hydroxybutyl-ThPP + Enzyme N6-(lipoyl)lysine <=> [Dihydrolipoyllysine-residue (2-methylpropanoyl)transferase] S-(3-methylbutanoyl)dihydrolipoyllysine + Thiamin diphosphate (R07602, EC 1.2.4.4). Catalysed by 2-oxoisovalerate dehydrogenase E1 component subunit alpha: pdhA; 2-oxoisovalerate dehydrogenase E1 component subunit beta: FHQ07_06825; 2-oxoisovalerate dehydrogenase E1 component: FHQ07_00040.
3. [Dihydrolipoyllysine-residue (2-methylpropanoyl)transferase] S-(3-methylbutanoyl)dihydrolipoyllysine <=> 3-Methylbutanoyl-CoA + Enzyme N6-(dihydrolipoyl)lysine. 3-Methylbutanoyl-CoA + Enzyme N6-(dihydrolipoyl)lysine <=> CoA + [Dihydrolipoyllysine-residue (2-methylpropanoyl)transferase] S-(3-methylbutanoyl)dihydrolipoyllysine (R04097, EC 2.3.1.168). Catalysed by 2-oxoisovalerate dehydrogenase E2 component (dihydrolipoyl transacylase): FHQ07_06830.
4. Enzyme N6-(dihydrolipoyl)lysine <=> Enzyme N6-(lipoyl)lysine. Reaction R07618 (lpdA), as in step 6 of reaction sequence 3.
5. From the product of step 3: 3-Methylbutanoyl-CoA <=> 3-Methylcrotonyl-CoA. 3-Methylbutanoyl-CoA + FAD <=> 3-Methylcrotonyl-CoA + FADH2 (R04095, EC 1.3.8.4, 1.3.8.7). Catalysed by acyl-CoA dehydrogenase: FHQ07_13740; isovaleryl-CoA dehydrogenase: FHQ07_02265.
6. 3-Methylcrotonyl-CoA <=> 3-Methylglutaconyl-CoA. ATP + 3-Methylcrotonyl-CoA + HCO3- <=> ADP + Orthophosphate + 3-Methylglutaconyl-CoA (R04138, EC 6.4.1.4). Catalysed by 3-methylcrotonyl-CoA carboxylase alpha subunit: FHQ07_02330; 3-methylcrotonyl-CoA carboxylase beta subunit: FHQ07_02295.
7. 3-Methylglutaconyl-CoA <=> (S)-3-Hydroxy-3-methylglutaryl-CoA. (S)-3-Hydroxy-3-methylglutaryl-CoA <=> 3-Methylglutaconyl-CoA + H2O (R02085, EC 4.2.1.18). Catalysed by methylglutaconyl-CoA hydratase: FHQ07_02325.
8. (S)-3-Hydroxy-3-methylglutaryl-CoA <=> Acetoacetate. (S)-3-Hydroxy-3-methylglutaryl-CoA <=> Acetyl-CoA + Acetoacetate (R01360, EC 4.1.3.4). Catalysed by hydroxymethylglutaryl-CoA lyase: FHQ07_02340.

Reaction sequence 13
1. Oxaloacetate <=> Phosphoenolpyruvate. GTP + Oxaloacetate <=> GDP + Phosphoenolpyruvate + CO2 (R00431, EC 4.1.1.32). Catalysed by phosphoenolpyruvate carboxykinase (GTP): FHQ07_11520. Alternatively: ITP + Oxaloacetate <=> IDP + Phosphoenolpyruvate + CO2 (R00726, EC 4.1.1.32). Catalysed by phosphoenolpyruvate carboxykinase (GTP): FHQ07_11520.
2. Phosphoenolpyruvate <=> 2-Phospho-D-glycerate. Reaction R00658 (FHQ07_04185), as in step 9 of reaction sequence 8.
3. 2-Phospho-D-glycerate <=> 3-Phospho-D-glycerate. Reaction R01518 (FHQ07_09590), as in step 8 of reaction sequence 8.
4. 3-Phospho-D-glycerate <=> 3-Phospho-D-glyceroyl phosphate. Reaction R01512 (FHQ07_11225), as in step 7 of reaction sequence 8.
5. 3-Phospho-D-glyceroyl phosphate <=> D-Glyceraldehyde 3-phosphate. Reaction R01061 (gap), as in step 6 of reaction sequence 8.
6. D-Glyceraldehyde 3-phosphate <=> Glycerone phosphate. Reaction R01015 (FHQ07_14070), as in step 5 of reaction sequence 8.
7. Glycerone phosphate + D-Glyceraldehyde 3-phosphate <=> D-Fructose 1,6-bisphosphate. Reaction R01068 (FHQ07_11240), as in step 4 of reaction sequence 8.
8. D-Fructose 1,6-bisphosphate <=> D-Fructose 6-phosphate. D-Fructose 1,6-bisphosphate + H2O <=> D-Fructose 6-phosphate + Orthophosphate (R00762, EC 3.1.3.11). Catalysed by fructose-1,6-bisphosphatase I: FHQ07_08485.

Reaction sequence 14
1. L-Glutamyl-tRNA(Glu) <=> (S)-4-Amino-5-oxopentanoate. Reaction R04109 (FHQ07_04990), as in step 2 of reaction sequence 6.
2. (S)-4-Amino-5-oxopentanoate <=> 5-Aminolevulinate. Reaction R02272 (hemL), as in step 3 of reaction sequence 6.
3. 5-Aminolevulinate <=> Porphobilinogen. Reaction R00036 (hemB), as in step 4 of reaction sequence 6.
4. Porphobilinogen <=> Hydroxymethylbilane. Reaction R00084 (hemC), as in step 5 of reaction sequence 6.
5. Hydroxymethylbilane <=> Uroporphyrinogen III. Reaction R03165 (FHQ07_09215), as in step 6 of reaction sequence 6.
6. Uroporphyrinogen III <=> Precorrin 2. 2 S-Adenosyl-L-methionine + Uroporphyrinogen III <=> 2 S-Adenosyl-L-homocysteine + Precorrin 2 (R03194, EC 2.1.1.107). Catalysed by uroporphyrin-III C-methyltransferase / precorrin-2 dehydrogenase / sirohydrochlorin ferrochelatase: cobA (FHQ07_11895); uroporphyrin-III C-methyltransferase: FHQ07_09210.
7. Precorrin 2 <=> Sirohydrochlorin. Precorrin 2 + NAD+ <=> Sirohydrochlorin + NADH + H+ (R03947, EC 1.3.1.76). Catalysed by uroporphyrin-III C-methyltransferase / precorrin-2 dehydrogenase / sirohydrochlorin ferrochelatase: cobA.
8. Sirohydrochlorin <=> Siroheme. Siroheme + 2 H+ <=> Fe2+ + Sirohydrochlorin (R02864, EC 4.99.1.4). Catalysed by uroporphyrin-III C-methyltransferase / precorrin-2 dehydrogenase / sirohydrochlorin ferrochelatase: cobA.

Reaction sequence 15
1. L-Glutamate <=> N-Acetyl-L-glutamate. Acetyl-CoA + L-Glutamate <=> CoA + N-Acetyl-L-glutamate (R00259, EC 2.3.1.1). Catalysed by bifunctional N-acetylglutamate synthase/kinase: FHQ07_02580.
2. N-Acetyl-L-glutamate <=> N-Acetyl-L-glutamate 5-phosphate. ATP + N-Acetyl-L-glutamate <=> ADP + N-Acetyl-L-glutamate 5-phosphate (R02649, EC 2.7.2.8). Catalysed by bifunctional N-acetylglutamate synthase/kinase: FHQ07_02580.
3. N-Acetyl-L-glutamate 5-phosphate <=> N-Acetyl-L-glutamate 5-semialdehyde. N-Acetyl-L-glutamate 5-semialdehyde + Orthophosphate + NADP+ <=> N-Acetyl-L-glutamate 5-phosphate + NADPH + H+ (R03443, EC 1.2.1.38). Catalysed by N-acetyl-gamma-glutamyl-phosphate reductase: FHQ07_02575.
4. N-Acetyl-L-glutamate 5-semialdehyde <=> N-Acetylornithine. N-Acetylornithine + 2-Oxoglutarate <=> N-Acetyl-L-glutamate 5-semialdehyde + L-Glutamate (R02283, EC 2.6.1.11). Catalysed by acetylornithine/N-succinyldiaminopimelate aminotransferase: FHQ07_10860.
5. N-Acetylornithine + Carbamoyl phosphate <=> N-Acetyl-L-citrulline. Carbamoyl phosphate + N-Acetylornithine <=> Orthophosphate + N-Acetyl-L-citrulline (R07245, EC 2.1.3.9). Catalysed by N-acetylornithine carbamoyltransferase: FHQ07_02595.
6. N-Acetyl-L-citrulline <=> L-Citrulline. N-Acetyl-L-citrulline + H2O <=> Acetate + L-Citrulline (R09107, EC 3.5.1.16). Catalysed by acetylornithine deacetylase: FHQ07_02585.
7. L-Citrulline + L-Aspartate <=> N-(L-Arginino)succinate. ATP + L-Citrulline + L-Aspartate <=> AMP + Diphosphate + N-(L-Arginino)succinate (R01954, EC 6.3.4.5). Catalysed by argininosuccinate synthase: FHQ07_02590.
8. N-(L-Arginino)succinate <=> L-Arginine + Fumarate. N-(L-Arginino)succinate <=> Fumarate + L-Arginine (R01086, EC 4.3.2.1). Catalysed by argininosuccinate lyase: argH (FHQ07_02570).

Reaction sequence 16
1. GTP <=> Formamidopyrimidine nucleoside triphosphate. Reaction R00428 (folE, FHQ07_02640), as in step 1 of reaction sequence 4.
2. Formamidopyrimidine nucleoside triphosphate <=> 2,5-Diaminopyrimidine nucleoside triphosphate. Reaction R05046 (folE, FHQ07_02640), as in step 2 of reaction sequence 4.
3. 2,5-Diaminopyrimidine nucleoside triphosphate <=> 2,5-Diamino-6-(5'-triphosphoryl-3',4'-trihydroxy-2'-oxopentyl)-amino-4-oxopyrimidine. Reaction R05048 (folE, FHQ07_02640), as in step 3 of reaction sequence 4.
4. 2,5-Diamino-6-(5'-triphosphoryl-3',4'-trihydroxy-2'-oxopentyl)-amino-4-oxopyrimidine <=> 7,8-Dihydroneopterin 3'-triphosphate. Reaction R04639 (folE, FHQ07_02640), as in step 4 of reaction sequence 4.
5. 7,8-Dihydroneopterin 3'-triphosphate <=> 6-Carboxy-5,6,7,8-tetrahydropterin. 7,8-Dihydroneopterin 3'-triphosphate + H2O <=> 6-Carboxy-5,6,7,8-tetrahydropterin + Acetaldehyde + Triphosphate (R09959, EC 4.1.2.50). Catalysed by 6-pyruvoyltetrahydropterin/6-carboxytetrahydropterin synthase: queD (FHQ07_10370).
6. 6-Carboxy-5,6,7,8-tetrahydropterin <=> 7-Carboxy-7-carbaguanine. 6-Carboxy-5,6,7,8-tetrahydropterin <=> 7-Carboxy-7-carbaguanine + Ammonia (R10002, EC 4.3.99.3). Catalysed by 7-carboxy-7-deazaguanine synthase: queE (FHQ07_05500).
7. 7-Carboxy-7-carbaguanine <=> 7-Cyano-7-carbaguanine. 2 ATP + Ammonia + 7-Carboxy-7-carbaguanine <=> 2 AMP + 2 Diphosphate + 7-Cyano-7-carbaguanine (R09978, EC 6.3.4.20). Catalysed by 7-cyano-7-deazaguanine synthase: queC (FHQ07_05495).
8. 7-Cyano-7-carbaguanine <=> 7-Aminomethyl-7-carbaguanine. 7-Aminomethyl-7-carbaguanine + 2 NADP+ <=> 7-Cyano-7-carbaguanine + 2 NADPH + 2 H+ (R07605, EC 1.7.1.13). Catalysed by 7-cyano-7-deazaguanine reductase: queF (FHQ07_08725).

Reaction sequence 17
1. Oxaloacetate + Propanoyl-CoA <=> 2-Methylcitrate. 2-Methylcitrate + CoA <=> Propanoyl-CoA + Oxaloacetate + H2O (R00931, EC 2.3.3.5). Catalysed by 2-methylcitrate synthase: prpC.
2. 2-Methylcitrate <=> 2-Methyl-trans-aconitate. 2-Methylcitrate <=> 2-Methyl-trans-aconitate + H2O (R11263, EC 4.2.1.117). Catalysed by 2-methylcitrate dehydratase (2-methyl-trans-aconitate forming): acnD (FHQ07_07130).
3. 2-Methyl-trans-aconitate <=> (Z)-But-2-ene-1,2,3-tricarboxylate (R11264, EC 5.3.3.-). Catalysed by 2-methylaconitate isomerase: prpF (FHQ07_07140).
4. (Z)-But-2-ene-1,2,3-tricarboxylate <=> (2S,3R)-3-Hydroxybutane-1,2,3-tricarboxylate. (2S,3R)-3-Hydroxybutane-1,2,3-tricarboxylate <=> (Z)-But-2-ene-1,2,3-tricarboxylate + H2O (R04425, EC 4.2.1.99). Catalysed by aconitate hydratase 2 / 2-methylisocitrate dehydratase: acnB; aconitate hydratase A / 2-methylisocitrate dehydratase: acnA.
5. (2S,3R)-3-Hydroxybutane-1,2,3-tricarboxylate <=> Succinate. (2S,3R)-3-Hydroxybutane-1,2,3-tricarboxylate <=> Pyruvate + Succinate (R00409, EC 4.1.3.30). Catalysed by isocitrate/methylisocitrate lyase: aceA (FHQ07_09400); methylisocitrate lyase: prpB (FHQ07_04660).
6. Succinate <=> Fumarate. Reaction R02164 (FHQ07_00080, FHQ07_00085, sdhC, sdhD), as in step 8 of reaction sequence 3.
7. Fumarate <=> (S)-Malate. Reaction R01082 (FHQ07_14205, FHQ07_01400), as in step 9 of reaction sequence 3.
8. (S)-Malate <=> Oxaloacetate. Reaction R00342 (FHQ07_04670), as in step 10 of reaction sequence 3.

Reaction sequence 18
1. Phosphoenolpyruvate + D-Erythrose 4-phosphate <=> 2-Dehydro-3-deoxy-D-arabino-heptonate 7-phosphate. Phosphoenolpyruvate + D-Erythrose 4-phosphate + H2O <=> 2-Dehydro-3-deoxy-D-arabino-heptonate 7-phosphate + Orthophosphate (R01826, EC 2.5.1.54). Catalysed by 3-deoxy-7-phosphoheptulonate synthase: FHQ07_04720.
2. 2-Dehydro-3-deoxy-D-arabino-heptonate 7-phosphate <=> 3-Dehydroquinate. 2-Dehydro-3-deoxy-D-arabino-heptonate 7-phosphate <=> 3-Dehydroquinate + Orthophosphate (R03083, EC 4.2.3.4). Catalysed by 3-dehydroquinate synthase: FHQ07_11685.
3. 3-Dehydroquinate <=> 3-Dehydroshikimate. 3-Dehydroquinate <=> 3-Dehydroshikimate + H2O (R03084, EC 4.2.1.10). Catalysed by 3-dehydroquinate dehydratase II: aroQ (FHQ07_10530).
4. 3-Dehydroshikimate <=> Shikimate. Shikimate + NADP+ <=> 3-Dehydroshikimate + NADPH + H+ (R02413, EC 1.1.1.25). Catalysed by shikimate dehydrogenase: aroE (FHQ07_09155).
5. Shikimate <=> Shikimate 3-phosphate. ATP + Shikimate <=> ADP + Shikimate 3-phosphate (R02412, EC 2.7.1.71). Catalysed by shikimate kinase: FHQ07_11690.
6. Shikimate 3-phosphate <=> 5-O-(1-Carboxyvinyl)-3-phosphoshikimate. Phosphoenolpyruvate + Shikimate 3-phosphate <=> Orthophosphate + 5-O-(1-Carboxyvinyl)-3-phosphoshikimate (R03460, EC 2.5.1.19). Catalysed by 3-phosphoshikimate 1-carboxyvinyltransferase: aroA (FHQ07_00465).
7. 5-O-(1-Carboxyvinyl)-3-phosphoshikimate <=> Chorismate. 5-O-(1-Carboxyvinyl)-3-phosphoshikimate <=> Chorismate + Orthophosphate (R01714, EC 4.2.3.5). Catalysed by chorismate synthase: aroC (FHQ07_14010).

Reaction sequence 19
1. D-Fructose 6-phosphate <=> D-Glucosamine 6-phosphate. L-Glutamine + D-Fructose 6-phosphate <=> L-Glutamate + D-Glucosamine 6-phosphate (R00768, EC 2.6.1.16). Catalysed by glutamine---fructose-6-phosphate transaminase (isomerizing): FHQ07_09760, glmS (FHQ07_10240).
2. D-Glucosamine 6-phosphate <=> alpha-D-Glucosamine 1-phosphate. alpha-D-Glucosamine 1-phosphate <=> D-Glucosamine 6-phosphate (R02060, EC 5.4.2.10). Catalysed by phosphoglucosamine mutase: FHQ07_00745, glmM (FHQ07_14055).
3. alpha-D-Glucosamine 1-phosphate <=> N-Acetyl-alpha-D-glucosamine 1-phosphate. Acetyl-CoA + alpha-D-Glucosamine 1-phosphate <=> CoA + N-Acetyl-alpha-D-glucosamine 1-phosphate (R05332, EC 2.3.1.157). Catalysed by bifunctional UDP-N-acetylglucosamine pyrophosphorylase / glucosamine-1-phosphate N-acetyltransferase: glmU (FHQ07_10195).
4. N-Acetyl-alpha-D-glucosamine 1-phosphate <=> UDP-N-acetyl-alpha-D-glucosamine. UTP + N-Acetyl-alpha-D-glucosamine 1-phosphate <=> Diphosphate + UDP-N-acetyl-alpha-D-glucosamine (R00416, EC 2.7.7.23). Catalysed by bifunctional UDP-N-acetylglucosamine pyrophosphorylase / glucosamine-1-phosphate N-acetyltransferase: glmU.
5. UDP-N-acetyl-alpha-D-glucosamine <=> UDP-N-acetyl-3-(1-carboxyvinyl)-D-glucosamine. Phosphoenolpyruvate + UDP-N-acetyl-alpha-D-glucosamine <=> UDP-N-acetyl-3-(1-carboxyvinyl)-D-glucosamine + Orthophosphate (R00660, EC 2.5.1.7). Catalysed by UDP-N-acetylglucosamine 1-carboxyvinyltransferase: murA (FHQ07_11830).
6. UDP-N-acetyl-3-(1-carboxyvinyl)-D-glucosamine <=> UDP-N-acetylmuramate. UDP-N-acetylmuramate + NAD+ <=> UDP-N-acetyl-3-(1-carboxyvinyl)-D-glucosamine + NADH + H+ (R03191, EC 1.3.1.98). Catalysed by UDP-N-acetylmuramate dehydrogenase: murB (FHQ07_02905). Alternatively: UDP-N-acetylmuramate + NADP+ <=> UDP-N-acetyl-3-(1-carboxyvinyl)-D-glucosamine + NADPH + H+ (R03192, EC 1.3.1.98). Catalysed by UDP-N-acetylmuramate dehydrogenase: murB.

Reaction sequence 20
1. Chorismate <=> Anthranilate. Chorismate + Ammonia <=> Anthranilate + Pyruvate + H2O (R00985, EC 4.1.3.27). Catalysed by anthranilate synthase component I: FHQ07_06730; anthranilate synthase component II: FHQ07_06415. Alternatively: Chorismate + L-Glutamine <=> Anthranilate + Pyruvate + L-Glutamate (R00986, EC 4.1.3.27). Catalysed by anthranilate synthase component I: FHQ07_06730; anthranilate synthase component II: FHQ07_06415.
2. Anthranilate <=> N-(5-Phospho-D-ribosyl)anthranilate. N-(5-Phospho-D-ribosyl)anthranilate + Diphosphate <=> Anthranilate + 5-Phospho-alpha-D-ribose 1-diphosphate (R01073, EC 2.4.2.18). Catalysed by anthranilate phosphoribosyltransferase: trpD (FHQ07_06410).
3. N-(5-Phospho-D-ribosyl)anthranilate <=> 1-(2-Carboxyphenylamino)-1-deoxy-D-ribulose 5-phosphate (R03509, EC 5.3.1.24). Catalysed by phosphoribosylanthranilate isomerase: FHQ07_14030.
4. 1-(2-Carboxyphenylamino)-1-deoxy-D-ribulose 5-phosphate <=> Indoleglycerol phosphate. 1-(2-Carboxyphenylamino)-1-deoxy-D-ribulose 5-phosphate <=> Indoleglycerol phosphate + CO2 + H2O (R03508, EC 4.1.1.48). Catalysed by indole-3-glycerol phosphate synthase: trpC (FHQ07_06380).
5. Indoleglycerol phosphate <=> L-Tryptophan. L-Serine + Indoleglycerol phosphate <=> L-Tryptophan + D-Glyceraldehyde 3-phosphate + H2O (R02722, EC 4.2.1.20). Catalysed by tryptophan synthase alpha chain: FHQ07_14045; tryptophan synthase beta chain: trpB (FHQ07_14035).

Reaction sequence 21
1. L-Aspartate <=> 4-Phospho-L-aspartate. Reaction R00480 (thrA, FHQ07_12070), as in step 1 of reaction sequence 9.
2. 4-Phospho-L-aspartate <=> L-Aspartate 4-semialdehyde. Reaction R02291 (FHQ07_14015), as in step 2 of reaction sequence 9.
3. L-Aspartate 4-semialdehyde <=> L-Homoserine. L-Homoserine + NAD+ <=> L-Aspartate 4-semialdehyde + NADH + H+ (R01773, EC 1.1.1.3). Catalysed by homoserine dehydrogenase: FHQ07_11635; bifunctional aspartokinase / homoserine dehydrogenase 1: thrA. Alternatively: L-Homoserine + NADP+ <=> L-Aspartate 4-semialdehyde + NADPH + H+ (R01775, EC 1.1.1.3). Catalysed by homoserine dehydrogenase: FHQ07_11635; bifunctional aspartokinase / homoserine dehydrogenase 1: thrA.
4. L-Homoserine <=> O-Phospho-L-homoserine. ATP + L-Homoserine <=> ADP + O-Phospho-L-homoserine (R01771, EC 2.7.1.39). Catalysed by homoserine kinase: FHQ07_02815.
5. O-Phospho-L-homoserine <=> L-Threonine. O-Phospho-L-homoserine + H2O <=> L-Threonine + Orthophosphate (R01466, EC 4.2.3.1). Catalysed by threonine synthase: thrC (FHQ07_02820).

Reaction sequence 22
1. IMP <=> Xanthosine 5'-phosphate. IMP + NAD+ + H2O <=> Xanthosine 5'-phosphate + NADH + H+ (R01130, EC 1.1.1.205). Catalysed by IMP dehydrogenase: guaB (FHQ07_00725).
2. Xanthosine 5'-phosphate <=> GMP. ATP + Xanthosine 5'-phosphate + Ammonia <=> AMP + Diphosphate + GMP (R01230, EC 6.3.5.2). Catalysed by GMP synthase (glutamine-hydrolysing): guaA (FHQ07_00730), FHQ07_01960, FHQ07_08890. Alternatively: ATP + Xanthosine 5'-phosphate + L-Glutamine + H2O <=> AMP + Diphosphate + GMP + L-Glutamate (R01231, EC 6.3.5.2). Catalysed by GMP synthase (glutamine-hydrolysing): guaA, FHQ07_01960, FHQ07_08890.
3. GMP <=> GDP. ATP + GMP <=> ADP + GDP (R00332, EC 2.7.4.8). Catalysed by guanylate kinase: FHQ07_11010.
4. GDP <=> GTP. ATP + GDP <=> ADP + GTP (R00330, EC 2.7.4.6). Catalysed by nucleoside-diphosphate kinase: FHQ07_00655.

Reaction sequence 23
1. UMP <=> UDP. ATP + UMP <=> ADP + UDP (R00158, EC 2.7.4.22). Catalysed by uridylate kinase: FHQ07_13050.
2. UDP <=> UTP. ATP + UDP <=> ADP + UTP (R00156, EC 2.7.4.6). Catalysed by nucleoside-diphosphate kinase: FHQ07_00655.
3. UTP <=> CTP. ATP + UTP + Ammonia <=> ADP + Orthophosphate + CTP (R00571, EC 6.3.4.2). Catalysed by CTP synthase: FHQ07_04195. Alternatively: ATP + UTP + L-Glutamine + H2O <=> ADP + Orthophosphate + CTP + L-Glutamate (R00573, EC 6.3.4.2). Catalysed by CTP synthase: FHQ07_04195.
4. CTP <=> CDP. ATP + CDP <=> ADP + CTP (R00570, EC 2.7.4.6). Catalysed by nucleoside-diphosphate kinase: FHQ07_00655.

Reaction sequence 24
1. L-Histidine <=> Urocanate. L-Histidine <=> Urocanate + Ammonia (R01168, EC 4.3.1.3). Catalysed by histidine ammonia-lyase: FHQ07_02410.
2. Urocanate <=> 4-Imidazolone-5-propanoate. 4-Imidazolone-5-propanoate <=> Urocanate + H2O (R02914, EC 4.2.1.49). Catalysed by urocanate hydratase: hutU (FHQ07_04485).
3. 4-Imidazolone-5-propanoate <=> N-Formimino-L-glutamate. 4-Imidazolone-5-propanoate + H2O <=> N-Formimino-L-glutamate (R02288, EC 3.5.2.7). Catalysed by imidazolonepropionase: FHQ07_04515.
4. N-Formimino-L-glutamate <=> N-Formyl-L-glutamate. N-Formimino-L-glutamate + H2O <=> N-Formyl-L-glutamate + Ammonia (R02286, EC 3.5.3.13). Catalysed by formimidoylglutamate deiminase: FHQ07_04505.

Name of this pathway: Metabolic pathways - Thermomonas aquatica
KEGG pathway thes01100
